Phosphatidylcholine Biosynthesis PC(18:3(9Z,12Z,15Z)/22:2(13Z,16Z)) (SMP0070239, PW071255)

Organism: Mus musculus
Category: Metabolite Pathway / Metabolic
Propagated by homology from PW015398

Summary
Phosphatidylcholines (PC) are a class of phospholipids that incorporate a phosphocholine headgroup into a diacylglycerol backbone. They are the most abundant phospholipid in eukaryotic cell membranes and has both structural and signalling roles. In eukaryotes, there exist two phosphatidylcholine biosynthesis pathways: the Kennedy pathway and the methylation pathway. The Kennedy pathway begins with the direct phosphorylation of free choline into phosphocholine followed by conversion into CDP-choline and subsequently phosphatidylcholine. It is the major synthesis route in animals. The methylation pathway involves the 3 successive methylations of phosphatidylethanolamine to form phosphatidylcholine. The first reaction of the Kennedy pathway involves the cytosol-localized enzyme choline/ethanolamine kinase catalyzing the conversion of choline into phosphocholine. Second, choline-phosphate cytidylyltransferase, localized to the endoplasmic reticulum membrane, catalyzes the conversion of phosphocholine to CDP-choline. Last, choline/ethanolaminephosphotransferase catalyzes phosphatidylcholine biosynthesis from CDP-choline. It requires either magnesium or manganese ions as cofactors. A parallel Kennedy pathway forms phosphatidylethanolamine from ethanolamine - the only difference being a different enzyme, ethanolamine-phosphate cytidylyltransferase, catalyzing the second step. Phosphatidylethanolamine is also synthesized from phosphatidylserine in the mitochondrial membrane by phosphatidylserine decarboxylase. Phosphatidylethanolamine funnels into the methylation pathway in which phosphatidylethanolamine N-methyltransferase (PEMT) then catalyzes three sequential N-methylation steps to convert phosphatidylethanolamine to phosphatidylcholine. PEMT uses S-adenosyl-L-methionine as a methyl donor.

Proteins
Choline-phosphate cytidylyltransferase A (Pcyt1a, P49586); Ethanolamine-phosphate cytidylyltransferase (Pcyt2, Q922E4); Choline kinase alpha (Chka, O54804); Choline/ethanolaminephosphotransferase 1 (Cept1, Q8BGS7); Phosphatidylethanolamine N-methyltransferase (Pemt, Q61907); Phosphatidylserine decarboxylase proenzyme, mitochondrial (Pisd, Q8BSF4)

Metabolites
Adenosine diphosphate; Adenosine triphosphate; CDP-Choline; CDP-Ethanolamine; Carbon dioxide; Choline; Cytidine monophosphate; Cytidine triphosphate; DG(18:3(9Z,12Z,15Z)/22:2(13Z,16Z)/0:0); Ethanolamine; Hydrogen Ion; O-Phosphoethanolamine; PC(18:3(9Z,12Z,15Z)/22:2(13Z,16Z)); PE(18:3(9Z,12Z,15Z)/22:2(13Z,16Z)); PE-NMe(18:3(9Z,12Z,15Z)/22:2(13Z,16Z)); PE-NMe2(18:3(9Z,12Z,15Z)/22:2(13Z,16Z)); PS(18:3(9Z,12Z,15Z)/22:2(13Z,16Z)); Phosphorylcholine; Pyrophosphate; S-Adenosylhomocysteine; S-Adenosylmethionine

Reactions and transport
1. PS(18:3(9Z,12Z,15Z)/22:2(13Z,16Z)) => PE(18:3(9Z,12Z,15Z)/22:2(13Z,16Z)) + Carbon dioxide; catalysed by Phosphatidylserine decarboxylase proenzyme, mitochondrial (Pisd)
2. Transport: PE(18:3(9Z,12Z,15Z)/22:2(13Z,16Z)) [Endoplasmic Reticulum Membrane] => PE(18:3(9Z,12Z,15Z)/22:2(13Z,16Z)) [Mitochondrial membrane]
3. Transport: PE(18:3(9Z,12Z,15Z)/22:2(13Z,16Z)) [Mitochondrial Inner Membrane] => PE(18:3(9Z,12Z,15Z)/22:2(13Z,16Z)) [Mitochondrial membrane]
4. PE(18:3(9Z,12Z,15Z)/22:2(13Z,16Z)) + S-Adenosylmethionine => S-Adenosylhomocysteine + PE-NMe(18:3(9Z,12Z,15Z)/22:2(13Z,16Z)); catalysed by Phosphatidylethanolamine N-methyltransferase (Pemt)
5. PE-NMe(18:3(9Z,12Z,15Z)/22:2(13Z,16Z)) + S-Adenosylmethionine => PE-NMe2(18:3(9Z,12Z,15Z)/22:2(13Z,16Z)) + S-Adenosylhomocysteine; catalysed by Phosphatidylethanolamine N-methyltransferase (Pemt); EC 2.1.1.71
6. PE-NMe2(18:3(9Z,12Z,15Z)/22:2(13Z,16Z)) + S-Adenosylmethionine => S-Adenosylhomocysteine + PC(18:3(9Z,12Z,15Z)/22:2(13Z,16Z)); catalysed by Phosphatidylethanolamine N-methyltransferase (Pemt); EC 2.1.1.71
7. Transport: PC(18:3(9Z,12Z,15Z)/22:2(13Z,16Z)) [Endoplasmic Reticulum Membrane] => PC(18:3(9Z,12Z,15Z)/22:2(13Z,16Z)) [Mitochondrial membrane]
8. Ethanolamine + Adenosine triphosphate => Adenosine diphosphate + Hydrogen Ion + O-Phosphoethanolamine; catalysed by Choline kinase alpha (Chka); EC 2.7.1.82
9. Cytidine triphosphate + O-Phosphoethanolamine => CDP-Ethanolamine + Pyrophosphate; catalysed by Ethanolamine-phosphate cytidylyltransferase (Pcyt2); EC 2.7.7.14
10. CDP-Ethanolamine + DG(18:3(9Z,12Z,15Z)/22:2(13Z,16Z)/0:0) => Cytidine monophosphate + PE(18:3(9Z,12Z,15Z)/22:2(13Z,16Z)); catalysed by Choline/ethanolaminephosphotransferase 1 (Cept1)
11. Choline + Adenosine triphosphate => Adenosine diphosphate + Phosphorylcholine; catalysed by Choline kinase alpha (Chka)
12. Cytidine triphosphate + Phosphorylcholine => CDP-Choline + Pyrophosphate; catalysed by Choline-phosphate cytidylyltransferase A (Pcyt1a); EC 2.7.7.15
13. CDP-Choline + DG(18:3(9Z,12Z,15Z)/22:2(13Z,16Z)/0:0) => Cytidine monophosphate + Hydrogen Ion + PC(18:3(9Z,12Z,15Z)/22:2(13Z,16Z)); catalysed by Choline/ethanolaminephosphotransferase 1 (Cept1)

References
PMID 15489334, PMID 21183079, PMID 19468303, PMID 15161093, PMID 12693553